AGORA2 Escherichia coli DEC11B: Phenylalanine metabolism
Organism: Escherichia coli DEC11B
34 reactions and 39 genes.

1. 3-hydroxycinnamate hydroxylase (3HCINNMH), EC 1.14.13.-
   3-hydroxycinnamic acid + proton + Nicotinamide adenine dinucleotide - reduced + O2 => 2,3-dihydroxicinnamic acid + Water + Nicotinamide adenine dinucleotide  (cytosol)
   Genes: BD59_RS23000
   MetaNetX MNXR156

2. 2,3-dihydroxycinnamate 1,2-dioxygenase (DHCINDO), EC 1.13.11.16
   2,3-dihydroxicinnamic acid + O2 => proton + 2-hydroxy-6-ketononatrienedioate  (cytosol)
   Genes: BD59_RS22995
   MetaNetX MNXR1547

3. 2-hydroxy-6-ketononotrienedioate hydrolase (HKNTDH), EC 3.7.1.14
   Water + 2-hydroxy-6-ketononatrienedioate => Fumarate + proton + 2-Oxopent-4-enoate  (cytosol)
   Genes: BD59_RS22990
   MetaNetX MNXR79300

4. 2-oxopent-4-enoate hydratase (OP4ENH), EC 4.2.1.80
   Water + 2-Oxopent-4-enoate => 4-Hydroxy-2-oxopentanoate  (cytosol)
   Genes: WP_000160720.1 or BD59_RS22985
   MetaNetX MNXR69594

5. 4-hydroxy-2-oxopentanoate aldolase (HOPNTAL), EC 4.1.3.39
   4-Hydroxy-2-oxopentanoate => Acetaldehyde + Pyruvate  (cytosol)
   Genes: (BD59_RS22975 or WP_001013499.1) or (WP_001013499.1 or BD59_RS22975)
   MetaNetX MNXR2997

6. 3-(3-hydroxy-phenyl)propionate hydroxylase (3HPPPNH), EC 1.14.13.-
   3-(3-hydroxy-phenyl)propionate + proton + Nicotinamide adenine dinucleotide - reduced + O2 => 3-(2,3-Dihydroxyphenyl)propanoate + Water + Nicotinamide adenine dinucleotide  (cytosol)
   Genes: BD59_RS23000
   MetaNetX MNXR162

7. 2,3-dihydroxypheylpropionate 1,2-dioxygenase (HPPPNDO), EC 1.13.11.16
   3-(2,3-Dihydroxyphenyl)propanoate + O2 => proton + 2-Hydroxy-6-oxonona-2,4-diene-1,9-dioate  (cytosol)
   Genes: BD59_RS22995
   MetaNetX MNXR75896

8. 2-hydroxy-6-ketonona-2,4-dienedioic acid hydrolase (HKNDDH), EC 3.7.1.-
   Water + 2-Hydroxy-6-oxonona-2,4-diene-1,9-dioate => proton + 2-Oxopent-4-enoate + Succinate  (cytosol)
   Genes: BD59_RS22990
   MetaNetX MNXR71753

9. Cinnamate dioxygenase (CINNDO), EC 1.14.12.19, 1.14.12.-
   trans-Cinnamate + proton + Nicotinamide adenine dinucleotide - reduced + O2 => cis-3-(3-carboxyethenyl)-3,5-cyclohexadiene-1,2-diol + Nicotinamide adenine dinucleotide  (cytosol)
   Genes: BD59_RS10585 or BD59_RS10580
   MetaNetX MNXR1169

10. 2,3-dihydroxycinnamate dehydrogenase (DHCIND), EC 1.3.1.87
   cis-3-(3-carboxyethenyl)-3,5-cyclohexadiene-1,2-diol + Nicotinamide adenine dinucleotide => 2,3-dihydroxicinnamic acid + proton + Nicotinamide adenine dinucleotide - reduced  (cytosol)
   Genes: BD59_RS10570
   MetaNetX MNXR1546

11. 3-deoxy-D-arabino-heptulosonate 7-phosphate synthetase (DDPA), EC 4.1.2.15
   D-Erythrose 4-phosphate + Water + Phosphoenolpyruvate => 2-Dehydro-3-deoxy-D-arabino-heptonate 7-phosphate + hydrogenphosphate  (cytosol)
   Genes: unknown gene and (BD59_RS21105 or BD59_RS15135 or BD59_RS10290) and unknown gene
   MetaNetX MNXR1486

12. 3-dehydroquinate synthase (DHQS), EC 4.2.3.4
   2-Dehydro-3-deoxy-D-arabino-heptonate 7-phosphate => 3-Dehydroquinate + hydrogenphosphate  (cytosol)
   Genes: BD59_RS06025 or WP_000439850.1
   MetaNetX MNXR1594

13. 3-dehydroquinate dehydratase, irreversible (DHQTi), EC 4.2.1.10
   3-Dehydroquinate => 3-Dehydroshikimate + Water  (cytosol)
   Genes: BD59_RS15200
   MetaNetX MNXR55233

14. shikimate dehydrogenase (SHK3Dr), EC 1.1.1.25
   3-Dehydroshikimate + proton + Nicotinamide adenine dinucleotide phosphate - reduced <=> Nicotinamide adenine dinucleotide phosphate + Shikimate  (cytosol)
   Genes: BD59_RS06475 or BD59_RS15205 or WP_000451238.1 or WP_000383460.1
   MetaNetX MNXR55917

15. shikimate:NAD+ 3-oxidoreductase (SHK3OR)
   Nicotinamide adenine dinucleotide + Shikimate <=> 3-Dehydroshikimate + proton + Nicotinamide adenine dinucleotide - reduced  (cytosol)
   Genes: WP_000383460.1

16. shikimate kinase (SHKK), EC 2.7.1.71
   ATP + Shikimate => ADP + proton + Shikimate 5-phosphate  (cytosol)
   Genes: 868187.3.3953_1.peg
   MetaNetX MNXR4842

17. 3-phosphoshikimate 1-carboxyvinyltransferase (PSCVT), EC 2.5.1.19
   Phosphoenolpyruvate + Shikimate 5-phosphate <=> 5-O-(1-Carboxyvinyl)-3-phosphoshikimate + hydrogenphosphate  (cytosol)
   Genes: 868187.3.932_6.peg
   MetaNetX MNXR4464

18. chorismate synthase (CHORS), EC 4.2.3.5
   5-O-(1-Carboxyvinyl)-3-phosphoshikimate => chorismate + hydrogenphosphate  (cytosol)
   Genes: 868187.3.2714_9.peg
   MetaNetX MNXR1160

19. chorismate mutase (CHORM), EC 5.4.99.5
   chorismate => Prephenate  (cytosol)
   Genes: 868187.3.3029_10_13.peg or 868187.3.3030_10_23.peg
   MetaNetX MNXR1159

20. L-arogenate aminotransferase (LAGAT)
   L-Arogenate + 2-Oxoglutarate <=> L-glutamate + Prephenate  (cytosol)
   Genes: BD59_RS07480 or WP_001297164.1

21. Phenylalanine Transaminase (PHETA1), EC 2.6.1.1, 2.6.1.42, 2.6.1.5, 2.6.1.57, 2.6.1.58, 2.6.1.9
   2-Oxoglutarate + L-phenylalanine <=> L-glutamate + keto-phenylpyruvate  (cytosol)
   Genes: 868187.3.1695_21.peg or 868187.3.2410_20.peg or 868187.3.4724_16.peg or 868187.3.5003_21.peg or 868187.3.955_21.peg
   Rhea 25155; KEGG R00694; MetaNetX MNXR102631

22. Phenylpyruvate:Oxygen Oxidoreductase (Hydroxylating, Decarboxylating) (PPOR), EC 1.13.11.27
   O2 + keto-phenylpyruvate => 2-Hydroxyphenylacetate + Carbon dioxide  (cytosol)
   Genes: BD59_RS01550 or BD59_RS01550
   Rhea 31110; KEGG R01372; MetaNetX MNXR103126

23. L-arogenate:2-oxoglutarate aminotransferase (LARGNAT), EC 2.6.1.57
   L-Arogenate + Oxaloacetate <=> L-aspartate + Prephenate  (cytosol)
   Genes: 868187.3.1695_21.peg or 868187.3.2410_20.peg or 868187.3.4724_16.peg or 868187.3.5003_21.peg or 868187.3.955_21.peg
   MetaNetX MNXR8691

24. prephenate dehydratase (PPNDH), EC 4.2.1.51
   proton + Prephenate => Carbon dioxide + Water + keto-phenylpyruvate  (cytosol)
   Genes: 868187.3.3029_10_13.peg
   MetaNetX MNXR4404

25. L-quinate:NADP+ 3-oxidoreductase (QUI3OR)
   Nicotinamide adenine dinucleotide phosphate + Quinate <=> 3-Dehydroquinate + proton + Nicotinamide adenine dinucleotide phosphate - reduced  (cytosol)
   Genes: WP_000383460.1

26. Quinate:NAD+ 5-oxidoreductase (QUI5OR)
   Nicotinamide adenine dinucleotide + Quinate <=> 3-Dehydroquinate + proton + Nicotinamide adenine dinucleotide - reduced  (cytosol)
   Genes: WP_000383460.1

27. Melilotate 3-monooxygenase (MELTOX), EC 1.14.13.4
   proton + Melilotate + Nicotinamide adenine dinucleotide - reduced + O2 => 3-(2,3-Dihydroxyphenyl)propanoate + Water + Nicotinamide adenine dinucleotide  (cytosol)
   Genes: BD59_RS23000
   MetaNetX MNXR7422

28. L-Phenylalanine Carboxy-Lyase (PHYCBOXL), EC 4.1.1.28, 4.1.1.53
   proton + L-phenylalanine => Carbon dioxide + 2-phenylethanamine  (cytosol)
   Genes: BD59_RS02950 or WP_001005579.1
   Rhea 19720; KEGG R00699; MetaNetX MNXR102650

29. Phenylpropanoate Dioxygenase (PPPNDO), EC 1.14.12.19
   proton + Nicotinamide adenine dinucleotide - reduced + O2 + Phenylpropanoate => cis-3-(3-carboxyethyl)-3,5-cyclohexadiene-1,2-diol + Nicotinamide adenine dinucleotide  (cytosol)
   Genes: BD59_RS10585 or BD59_RS10580 or (BD59_RS10565 and BD59_RS10575)
   MetaNetX MNXR4410

30. 2,3-dihydroxyphenylpropionate dehydrogenase (DHPPD), EC 1.3.1.87
   cis-3-(3-carboxyethyl)-3,5-cyclohexadiene-1,2-diol + Nicotinamide adenine dinucleotide => 3-(2,3-Dihydroxyphenyl)propanoate + proton + Nicotinamide adenine dinucleotide - reduced  (cytosol)
   Genes: BD59_RS10570
   MetaNetX MNXR1582

31. Phenylacetaldehyde:NAD+ Oxidoreductase Phenylalanine Metabolism Styrene Degradation (r0545), EC 1.2.1.5
   Water + Nicotinamide adenine dinucleotide + phenylacetaldehyde => 2 proton + Nicotinamide adenine dinucleotide - reduced + phenylacetate  (cytosol)
   Genes: BD59_RS16805
   MetaNetX MNXR652

32. Phenylacetate Coenzyme A Ligase (PACCOAL), EC 6.2.1.30
   ATP + Coenzyme A + phenylacetate => AMP + phenylacetyl-CoA(4-) + Diphosphate  (cytosol)
   Genes: BD59_RS16740
   Rhea 20959; KEGG R02539; MetaNetX MNXR102315

33. predicted multicomponent oxygenase/reductase subunit for phenylacetic acid degradation (PHACOAO), EC 1.14.13.149
   Water + O2 + phenylacetyl-CoA(4-) => cis-dihydrodiol derivative of phenylacetyl-CoA  (cytosol)

34. Beta-ketoadipyl-CoA thiolase (KACOAT2), EC 2.3.1.16
   Coenzyme A + cis-dihydrodiol derivative of phenylacetyl-CoA + Water => Acetyl-CoA + 3-hydroxyadipyl-CoA  (cytosol)